Carotenoid biosynthesis in Streptomyces albus J1074
Subsystem of KEGG-2 (Salb-GEM), a genome-scale metabolic model of Streptomyces albus J1074. It holds 20 reactions and 8 genes.

1. geranylgeranyl-diphosphate:geranylgeranyl-diphosphate geranylgeranyltransferase (R02065), EC 2.5.1.32
   2 Geranylgeranyl diphosphate <-> Diphosphate + Prephytoene diphosphate  (system)
   Genes: WP_003946704.1 or WP_086015426.1
   Note: Included by getKEGGModelFromOrganism (using HMMs)

2. prephytoene diphosphate:geranylgeranyl-diphosphate geranylgeranyltransferase (R04218), EC 2.5.1.32
   Prephytoene diphosphate <-> Diphosphate + 15-cis-Phytoene  (system)
   Genes: WP_003946704.1 or WP_086015426.1
   Note: Included by getKEGGModelFromOrganism (using HMMs)

3. 15-cis-phytoene:acceptor oxidoreductase (R09692), EC 1.3.99.28, 1.3.99.29, 1.3.99.30, 1.3.99.31
   Acceptor + 15-cis-Phytoene <-> Reduced acceptor + all-trans-Phytofluene  (system)
   Genes: WP_015508272.1 or WP_003947598.1
   Note: Included by getKEGGModelFromOrganism (using HMMs)

4. 15-cis-phytoene:acceptor oxidoreductase (R04787), EC 1.3.5.5, 1.3.99.28, 1.3.99.29, 1.3.99.30
   Acceptor + all-trans-Phytofluene <-> Reduced acceptor + all-trans-zeta-Carotene  (system)
   Genes: WP_015508272.1 or WP_003947598.1
   Note: Included by getKEGGModelFromOrganism (using HMMs)

5. zeta-Carotene, hydrogen-donor:oxygen oxidoreductase (R04798), EC 1.3.5.6, 1.3.99.26, 1.3.99.28, 1.3.99.30
   Oxygen + Reduced acceptor + all-trans-zeta-Carotene <-> 2 H2O + Acceptor + all-trans-Neurosporene  (system)
   Genes: WP_015508272.1 or WP_003947598.1
   Note: Included by getKEGGModelFromOrganism (using HMMs)

6. Neurosporene, hydrogen-donor:oxygen oxidoreductase (R04800), EC 1.3.5.6, 1.3.99.26, 1.3.99.30, 1.3.99.31
   Oxygen + Reduced acceptor + all-trans-Neurosporene <-> 2 H2O + Acceptor + Lycopene  (system)
   Genes: WP_015508272.1 or WP_003947598.1
   Note: Included by getKEGGModelFromOrganism (using HMMs)

7. 1-hydroxy-1,2-dihydrolycopene:acceptor oxidoreductase (R07520), EC 1.3.99.27
   Acceptor + 1-Hydroxy-1,2-dihydrolycopene <-> Reduced acceptor + 3,4-Dehydrorhodopin  (system)
   Genes: WP_003947598.1
   Note: Included by getKEGGModelFromOrganism (using HMMs)

8. gamma-carotene:acceptor oxidoreductase/methyltranferase (phi-ring forming) (R07541), EC 1.3.99.39
   2 Acceptor + gamma-Carotene -> 2 Reduced acceptor + Chlorobactene  (system)
   Genes: WP_003946699.1
   Note: Included by getKEGGModelFromOrganism (using HMMs)

9. beta-carotene:acceptor oxidoreductase/methyltranferase (phi-ring forming) (R07857), EC 1.3.99.39
   2 Acceptor + beta-Carotene -> 2 Reduced acceptor + beta-Isorenieratene  (system)
   Genes: WP_003946699.1
   Note: Included by getKEGGModelFromOrganism (using HMMs)

10. beta-isorenieratene:acceptor oxidoreductase/methyltranferase (phi-ring forming) (R07858), EC 1.3.99.39
   2 Acceptor + beta-Isorenieratene -> 2 Reduced acceptor + Isorenieratene  (system)
   Genes: WP_003946699.1
   Note: Included by getKEGGModelFromOrganism (using HMMs)

11. carotenoid beta-end group lyase (decyclizing) (R05341), EC 5.5.1.19
   Lycopene <-> gamma-Carotene  (system)
   Genes: WP_003946698.1
   Note: Included by getKEGGModelFromOrganism (using HMMs)

12. carotenoid beta-end group lyase (decyclizing) (R03824), EC 5.5.1.19
   gamma-Carotene <-> beta-Carotene  (system)
   Genes: WP_003946698.1
   Note: Included by getKEGGModelFromOrganism (using HMMs)

13. 7,9,7',9'-tetracis-lycopene cis-trans-isomerase (R07512), EC 5.2.1.13
   7,9,7',9'-tetracis-Lycopene <-> Lycopene  (system)
   Genes: WP_003952145.1 or WP_003952146.1
   Note: Included by getKEGGModelFromOrganism (using HMMs)

14. carotenoid beta-end group lyase (decyclizing) (R04801), EC 5.5.1.19
   all-trans-Neurosporene -> beta-Zeacarotene  (system)
   Genes: WP_003946698.1
   Note: Included by getKEGGModelFromOrganism (using HMMs)

15. carotenoid beta-end group lyase (decyclizing) (R07856), EC 5.5.1.19
   beta-Zeacarotene -> 7,8-Dihydro-beta-carotene  (system)
   Genes: WP_003946698.1
   Note: Included by getKEGGModelFromOrganism (using HMMs)

16. prephytoene diphosphate:geranylgeranyl-diphosphate geranylgeranyltransferase (R07270), EC 2.5.1.32
   Prephytoene diphosphate <-> Diphosphate + all-trans-Phytoene  (system)
   Genes: WP_003946704.1 or WP_086015426.1
   Note: Included by getKEGGModelFromOrganism (using HMMs)

17. carotenoid beta-end group lyase (decyclizing) (R06962), EC 5.5.1.19
   delta-Carotene <-> alpha-Carotene  (system)
   Genes: WP_003946698.1
   Note: Included by getKEGGModelFromOrganism (using HMMs)

18. rxn07348 (R07517), EC 1.14.99.-
   1'-Hydroxy-gamma-carotene -> 1'-Hydroxytorulene  (system)
   Genes: WP_003947598.1
   Note: Included by getKEGGModelFromOrganism (using HMMs)

19. 1-hydroxy-1,2-dihydrolycopene:acceptor oxidoreductase (R07523), EC 1.3.99.27
   Rhodovibrin <-> Hydroxyspirilloxanthin  (system)
   Genes: WP_003947598.1
   Note: Included by getKEGGModelFromOrganism (using HMMs)

20. 1-hydroxy-1,2-dihydrolycopene:acceptor oxidoreductase (R07534), EC 1.3.99.27
   Chloroxanthin <-> Demethylspheroidene  (system)
   Genes: WP_003947598.1
   Note: Included by getKEGGModelFromOrganism (using HMMs)